Efferocytosis - Devosia sp. D6-9
KEGG pathway devd04148
Organism: Devosia sp. D6-9 (Prokaryotes > Bacteria > Alphaproteobacteria > Devosia)
Derived from the reference map by orthology, which does not show that the pathway is active here.
Only part of this genome's gene assignments is listed here.
Class: Cellular Processes > Transport and catabolism

Genes
* petA (GHV40_06295): ubiquinol-cytochrome c reductase iron-sulfur subunit [K00411; EC 7.1.1.8]
* rocF (GHV40_03700): arginase [K01476; EC 3.5.3.1]
